A KEGG organism pathway
Organism: Bacillus sp. OxB-1 (Prokaryotes > Bacteria > Bacilli > Bacillus)
Derived from the reference map by orthology, which does not show that the pathway is active here.

[Reaction sequence 1]
1) Pyruvate + Thiamin diphosphate => 2-(alpha-Hydroxyethyl)thiamine diphosphate. Pyruvate + Thiamin diphosphate <=> 2-(alpha-Hydroxyethyl)thiamine diphosphate + CO2 (R00014, EC 1.2.4.1). Catalysed by pyruvate dehydrogenase E1 component subunit alpha: OXB_1903; pyruvate dehydrogenase E1 component subunit beta: OXB_1904.
2) 2-(alpha-Hydroxyethyl)thiamine diphosphate + Enzyme N6-(lipoyl)lysine <=> [Dihydrolipoyllysine-residue acetyltransferase] S-acetyldihydrolipoyllysine + Thiamin diphosphate (R03270, EC 1.2.4.1). Catalysed by pyruvate dehydrogenase E1 component subunit alpha: OXB_1903; pyruvate dehydrogenase E1 component subunit beta: OXB_1904.
3) [Dihydrolipoyllysine-residue acetyltransferase] S-acetyldihydrolipoyllysine <=> Acetyl-CoA + Enzyme N6-(dihydrolipoyl)lysine. Acetyl-CoA + Enzyme N6-(dihydrolipoyl)lysine <=> CoA + [Dihydrolipoyllysine-residue acetyltransferase] S-acetyldihydrolipoyllysine (R02569, EC 2.3.1.12). Catalysed by pyruvate dehydrogenase E2 component (dihydrolipoyllysine-residue acetyltransferase): OXB_1905.
Alternative to steps 1-3: Pyruvate => Acetyl-CoA. Pyruvate + CoA + NAD+ <=> Acetyl-CoA + CO2 + NADH + H+ (R00209, EC 1.2.1.104). Catalysed by pyruvate dehydrogenase E1 component subunit alpha: OXB_1903; pyruvate dehydrogenase E1 component subunit beta: OXB_1904; dihydrolipoyl dehydrogenase: OXB_1906, OXB_2732; pyruvate dehydrogenase E2 component (dihydrolipoyllysine-residue acetyltransferase): OXB_1905.
4) Enzyme N6-(dihydrolipoyl)lysine <=> Enzyme N6-(lipoyl)lysine. Enzyme N6-(dihydrolipoyl)lysine + NAD+ <=> Enzyme N6-(lipoyl)lysine + NADH + H+ (R07618, EC 1.8.1.4). Catalysed by dihydrolipoyl dehydrogenase: OXB_1906, OXB_2732.

[Reaction sequence 2]
1) Acetyl-CoA <=> Acetyl phosphate. Acetyl-CoA + Orthophosphate <=> CoA + Acetyl phosphate (R00230, EC 2.3.1.8). Catalysed by phosphate acetyltransferase: OXB_1379; putative phosphotransacetylase: OXB_0417, OXB_1305.
2) Acetyl phosphate <=> Acetate. ATP + Acetate <=> ADP + Acetyl phosphate (R00315, EC 2.7.2.1). Catalysed by acetate kinase: OXB_3284.

[Further reactions]
Oxaloacetate <=> (S)-Malate. (S)-Malate + NAD+ <=> Oxaloacetate + NADH + H+ (R00342, EC 1.1.1.37). Catalysed by malate dehydrogenase: OXB_0396, OXB_1308, OXB_3266.
Phosphoenolpyruvate => Pyruvate. ATP + Pyruvate <=> ADP + Phosphoenolpyruvate (R00200, EC 2.7.1.40). Catalysed by pyruvate kinase: OXB_3271.
Acetate <=> Acetyl adenylate. ATP + Acetate <=> Diphosphate + Acetyl adenylate (R00316, EC 6.2.1.1). Catalysed by acetyl-CoA synthetase: OXB_3292, OXB_3310.
Acetyl adenylate <=> Acetyl-CoA. Acetyl adenylate + CoA <=> AMP + Acetyl-CoA (R00236, EC 6.2.1.1). Catalysed by acetyl-CoA synthetase: OXB_3292, OXB_3310.
Acetyl-CoA => Acetoacetyl-CoA. 2 Acetyl-CoA <=> CoA + Acetoacetyl-CoA (R00238, EC 2.3.1.9). Catalysed by acetyl-CoA C-acetyltransferase: OXB_0597, OXB_1400, OXB_2146, OXB_2681.
Acetyl-CoA => (S)-Malate. (S)-Malate + CoA <=> Acetyl-CoA + H2O + Glyoxylate (R00472, EC 2.3.3.9). Catalysed by malate synthase: OXB_0207.
(S)-Malate <=> Pyruvate. (S)-Malate + NAD+ <=> Pyruvate + CO2 + NADH + H+ (R00214, EC 1.1.1.38). Catalysed by malate dehydrogenase (oxaloacetate-decarboxylating): OXB_1642, OXB_3465.
Pyruvate => Oxaloacetate. ATP + Pyruvate + HCO3- <=> ADP + Orthophosphate + Oxaloacetate (R00344, EC 6.4.1.1). Catalysed by pyruvate carboxylase: OXB_1918.
Acetate <=> Acetyl-CoA. Succinyl-CoA + Acetate <=> Acetyl-CoA + Succinate (R10343, EC 2.8.3.18). Catalysed by succinyl-CoA:acetate CoA-transferase: OXB_0828.
Acetyl-CoA => Malonyl-CoA. ATP + Acetyl-CoA + HCO3- <=> ADP + Orthophosphate + Malonyl-CoA (R00742, EC 6.4.1.2). Catalysed by acetyl-CoA carboxylase, biotin carboxylase subunit: OXB_1945, OXB_2750; acetyl-CoA carboxylase carboxyl transferase subunit alpha: OXB_3273; acetyl-CoA carboxylase carboxyl transferase subunit beta: OXB_3274; acetyl-CoA carboxylase biotin carboxyl carrier protein: OXB_1946, OXB_2751.
Acetyl-CoA <=> Acetate. Acetyl-CoA + Propanoate <=> Acetate + Propanoyl-CoA (R00928, EC 2.8.3.1). Catalysed by propionate CoA-transferase: OXB_3154.
Acetyl-CoA => alpha-Isopropylmalate. alpha-Isopropylmalate + CoA <=> Acetyl-CoA + 3-Methyl-2-oxobutanoic acid + H2O (R01213, EC 2.3.3.13). Catalysed by 2-isopropylmalate synthase: OXB_1616.
(R)-Lactate => Pyruvate. (R)-Lactate + 2 Ferricytochrome c <=> Pyruvate + 2 Ferrocytochrome c + 2 H+ (R00197, EC 1.1.2.4). Catalysed by D-lactate dehydrogenase (cytochrome): OXB_0660, OXB_1123.
Oxaloacetate <=> Phosphoenolpyruvate. ATP + Oxaloacetate <=> ADP + Phosphoenolpyruvate + CO2 (R00341, EC 4.1.1.49). Catalysed by phosphoenolpyruvate carboxykinase (ATP): OXB_0002.
Phosphoenolpyruvate => Pyruvate. Nucleoside triphosphate + Pyruvate <=> NDP + Phosphoenolpyruvate (R02320, EC 2.7.1.40). Catalysed by pyruvate kinase: OXB_3271.
(S)-Malate <=> Fumarate. (S)-Malate <=> Fumarate + H2O (R01082, EC 4.2.1.2). Catalysed by fumarate hydratase, class I: OXB_0254; fumarate hydratase, class II: OXB_0557.
(S)-Malate <=> Oxaloacetate. (S)-Malate + FAD <=> Oxaloacetate + FADH2 (R01257, EC 1.1.5.4). Catalysed by malate dehydrogenase (quinone): OXB_0897.
(S)-Lactate => Acetate. (S)-Lactate + Oxygen <=> Acetate + CO2 + H2O (R00319, EC 1.13.12.4). Catalysed by lactate 2-monooxygenase: OXB_1571.
Acetaldehyde <=> Acetyl-CoA. Acetaldehyde + CoA + NAD+ <=> Acetyl-CoA + NADH + H+ (R00228, EC 1.2.1.10). Catalysed by acetaldehyde dehydrogenase (acetylating): OXB_1303.
Acetaldehyde <=> Acetate. Acetaldehyde + NAD+ + H2O <=> Acetate + NADH + H+ (R00710, EC 1.2.1.3). Catalysed by aldehyde dehydrogenase (NAD+): OXB_0397, OXB_0451, OXB_0591, OXB_1200, OXB_1856, OXB_3173, OXB_3335, OXB_3499.
Acetaldehyde <=> Acetate. Acetaldehyde + NADP+ + H2O <=> Acetate + NADPH + H+ (R00711, EC 1.2.1.-). Catalysed by aldehyde dehydrogenase: OXB_0754, OXB_2388.
Ethanol <=> Acetaldehyde. Ethanol + NAD+ <=> Acetaldehyde + NADH + H+ (R00754, EC 1.1.1.1). Catalysed by S-(hydroxymethyl)glutathione dehydrogenase / alcohol dehydrogenase: OXB_0569; alcohol dehydrogenase, propanol-preferring: OXB_2387.
(R)-S-Lactoylglutathione => (R)-Lactate. (R)-S-Lactoylglutathione + H2O <=> Glutathione + (R)-Lactate (R01736, EC 3.1.2.6). Catalysed by hydroxyacylglutathione hydrolase: OXB_2895.
Methylglyoxal <=> (S)-Lactaldehyde. (S)-Lactaldehyde + NADP+ <=> Methylglyoxal + NADPH + H+ (R02260, EC 1.1.1.283). Catalysed by methylglyoxal/glyoxal reductase: OXB_0365.

[Other genes on the map]
OXB_2645: d-isomer specific 2-hydroxyacid dehydrogenase [K00090; EC 1.1.1.79, 1.1.1.81, 1.1.1.215]
OXB_1785: 2-keto-4-pentenoate hydratase [K29029; EC 5.3.2.2]

Name of this pathway: Pyruvate metabolism - Bacillus sp. OxB-1
KEGG pathway baco00620
Class: Metabolism > Carbohydrate metabolism

[Modules complete in this genome]
Phosphate acetyltransferase-acetate kinase pathway, acetyl-CoA => acetate (M00579)
Pyruvate oxidation, pyruvate => acetyl-CoA (M00307)
